1-acyl-sn-glycerol-3-phosphate acyltransferase alpha (gene AGPAT1, UniProt Q99943, HMDBP01581, locus 6p21.3); also called 1-AGP acyltransferase 1, 1-AGPAT 1, 1-acylglycerol-3-phosphate O-acyltransferase 1, LPAAT-alpha, Lysophosphatidic acid acyltransferase alpha, Protein G15 (part 58 of 96)

Organism: Homo sapiens

Pathways:
De Novo Triacylglycerol Biosynthesis TG(20:5(5Z,8Z,11Z,14Z,17Z)/18:1(11Z)/22:6(4Z,7Z,10Z,13Z,16Z,19Z)) (SMP26040); De Novo Triacylglycerol Biosynthesis TG(20:5(5Z,8Z,11Z,14Z,17Z)/18:1(9Z)/20:5(5Z,8Z,11Z,14Z,17Z)) (SMP16146); De Novo Triacylglycerol Biosynthesis TG(20:5(5Z,8Z,11Z,14Z,17Z)/18:1(9Z)/22:5(7Z,10Z,13Z,16Z,19Z)) (SMP16147); De Novo Triacylglycerol Biosynthesis TG(20:5(5Z,8Z,11Z,14Z,17Z)/18:1(9Z)/22:6(4Z,7Z,10Z,13Z,16Z,19Z)) (SMP16148); De Novo Triacylglycerol Biosynthesis TG(20:5(5Z,8Z,11Z,14Z,17Z)/18:2(9Z,12Z)/20:5(5Z,8Z,11Z,14Z,17Z)) (SMP16149); De Novo Triacylglycerol Biosynthesis TG(20:5(5Z,8Z,11Z,14Z,17Z)/18:2(9Z,12Z)/22:5(7Z,10Z,13Z,16Z,19Z)) (SMP16150); De Novo Triacylglycerol Biosynthesis TG(20:5(5Z,8Z,11Z,14Z,17Z)/18:2(9Z,12Z)/22:6(4Z,7Z,10Z,13Z,16Z,19Z)) (SMP16151); De Novo Triacylglycerol Biosynthesis TG(20:5(5Z,8Z,11Z,14Z,17Z)/18:3(6Z,9Z,12Z)/20:5(5Z,8Z,11Z,14Z,17Z)) (SMP26053); De Novo Triacylglycerol Biosynthesis TG(20:5(5Z,8Z,11Z,14Z,17Z)/18:3(6Z,9Z,12Z)/22:5(7Z,10Z,13Z,16Z,19Z)) (SMP26054); De Novo Triacylglycerol Biosynthesis TG(20:5(5Z,8Z,11Z,14Z,17Z)/18:3(6Z,9Z,12Z)/22:6(4Z,7Z,10Z,13Z,16Z,19Z)) (SMP26055); De Novo Triacylglycerol Biosynthesis TG(20:5(5Z,8Z,11Z,14Z,17Z)/18:3(9Z,12Z,15Z)/20:5(5Z,8Z,11Z,14Z,17Z)) (SMP16152); De Novo Triacylglycerol Biosynthesis TG(20:5(5Z,8Z,11Z,14Z,17Z)/18:3(9Z,12Z,15Z)/22:5(7Z,10Z,13Z,16Z,19Z)) (SMP16153); De Novo Triacylglycerol Biosynthesis TG(20:5(5Z,8Z,11Z,14Z,17Z)/18:3(9Z,12Z,15Z)/22:6(4Z,7Z,10Z,13Z,16Z,19Z)) (SMP16154); De Novo Triacylglycerol Biosynthesis TG(20:5(5Z,8Z,11Z,14Z,17Z)/18:4(6Z,9Z,12Z,15Z)/20:5(5Z,8Z,11Z,14Z,17Z)) (SMP26068); De Novo Triacylglycerol Biosynthesis TG(20:5(5Z,8Z,11Z,14Z,17Z)/18:4(6Z,9Z,12Z,15Z)/22:5(7Z,10Z,13Z,16Z,19Z)) (SMP26069); De Novo Triacylglycerol Biosynthesis TG(20:5(5Z,8Z,11Z,14Z,17Z)/18:4(6Z,9Z,12Z,15Z)/22:6(4Z,7Z,10Z,13Z,16Z,19Z)) (SMP26070); De Novo Triacylglycerol Biosynthesis TG(20:5(5Z,8Z,11Z,14Z,17Z)/20:0/20:5(5Z,8Z,11Z,14Z,17Z)) (SMP26023); De Novo Triacylglycerol Biosynthesis TG(20:5(5Z,8Z,11Z,14Z,17Z)/20:0/22:5(7Z,10Z,13Z,16Z,19Z)) (SMP26024); De Novo Triacylglycerol Biosynthesis TG(20:5(5Z,8Z,11Z,14Z,17Z)/20:0/22:6(4Z,7Z,10Z,13Z,16Z,19Z)) (SMP26025); De Novo Triacylglycerol Biosynthesis TG(20:5(5Z,8Z,11Z,14Z,17Z)/20:1(11Z)/20:5(5Z,8Z,11Z,14Z,17Z)) (SMP26041); De Novo Triacylglycerol Biosynthesis TG(20:5(5Z,8Z,11Z,14Z,17Z)/20:1(11Z)/22:5(7Z,10Z,13Z,16Z,19Z)) (SMP26042); De Novo Triacylglycerol Biosynthesis TG(20:5(5Z,8Z,11Z,14Z,17Z)/20:1(11Z)/22:6(4Z,7Z,10Z,13Z,16Z,19Z)) (SMP26043); De Novo Triacylglycerol Biosynthesis TG(20:5(5Z,8Z,11Z,14Z,17Z)/20:2(11Z,14Z)/20:5(5Z,8Z,11Z,14Z,17Z)) (SMP35291); De Novo Triacylglycerol Biosynthesis TG(20:5(5Z,8Z,11Z,14Z,17Z)/20:2(11Z,14Z)/22:5(7Z,10Z,13Z,16Z,19Z)) (SMP35292); De Novo Triacylglycerol Biosynthesis TG(20:5(5Z,8Z,11Z,14Z,17Z)/20:2(11Z,14Z)/22:6(4Z,7Z,10Z,13Z,16Z,19Z)) (SMP35293); De Novo Triacylglycerol Biosynthesis TG(20:5(5Z,8Z,11Z,14Z,17Z)/20:3(5Z,8Z,11Z)/20:5(5Z,8Z,11Z,14Z,17Z)) (SMP26044); De Novo Triacylglycerol Biosynthesis TG(20:5(5Z,8Z,11Z,14Z,17Z)/20:3(5Z,8Z,11Z)/22:5(7Z,10Z,13Z,16Z,19Z)) (SMP26045); De Novo Triacylglycerol Biosynthesis TG(20:5(5Z,8Z,11Z,14Z,17Z)/20:3(5Z,8Z,11Z)/22:6(4Z,7Z,10Z,13Z,16Z,19Z)) (SMP26046); De Novo Triacylglycerol Biosynthesis TG(20:5(5Z,8Z,11Z,14Z,17Z)/20:3(8Z,11Z,14Z)/20:5(5Z,8Z,11Z,14Z,17Z)) (SMP35294); De Novo Triacylglycerol Biosynthesis TG(20:5(5Z,8Z,11Z,14Z,17Z)/20:3(8Z,11Z,14Z)/22:5(7Z,10Z,13Z,16Z,19Z)) (SMP35295); De Novo Triacylglycerol Biosynthesis TG(20:5(5Z,8Z,11Z,14Z,17Z)/20:3(8Z,11Z,14Z)/22:6(4Z,7Z,10Z,13Z,16Z,19Z)) (SMP35296); De Novo Triacylglycerol Biosynthesis TG(20:5(5Z,8Z,11Z,14Z,17Z)/20:4(5Z,8Z,11Z,14Z)/20:5(5Z,8Z,11Z,14Z,17Z)) (SMP26056); De Novo Triacylglycerol Biosynthesis TG(20:5(5Z,8Z,11Z,14Z,17Z)/20:4(5Z,8Z,11Z,14Z)/22:5(7Z,10Z,13Z,16Z,19Z)) (SMP26057); De Novo Triacylglycerol Biosynthesis TG(20:5(5Z,8Z,11Z,14Z,17Z)/20:4(5Z,8Z,11Z,14Z)/22:6(4Z,7Z,10Z,13Z,16Z,19Z)) (SMP26058); De Novo Triacylglycerol Biosynthesis TG(20:5(5Z,8Z,11Z,14Z,17Z)/20:4(8Z,11Z,14Z,17Z)/20:5(5Z,8Z,11Z,14Z,17Z)) (SMP26071); De Novo Triacylglycerol Biosynthesis TG(20:5(5Z,8Z,11Z,14Z,17Z)/20:4(8Z,11Z,14Z,17Z)/22:5(7Z,10Z,13Z,16Z,19Z)) (SMP26072); De Novo Triacylglycerol Biosynthesis TG(20:5(5Z,8Z,11Z,14Z,17Z)/20:4(8Z,11Z,14Z,17Z)/22:6(4Z,7Z,10Z,13Z,16Z,19Z)) (SMP26073); De Novo Triacylglycerol Biosynthesis TG(20:5(5Z,8Z,11Z,14Z,17Z)/20:5(5Z,8Z,11Z,14Z,17Z)/20:5(5Z,8Z,11Z,14Z,17Z)) (SMP26074); De Novo Triacylglycerol Biosynthesis TG(20:5(5Z,8Z,11Z,14Z,17Z)/20:5(5Z,8Z,11Z,14Z,17Z)/22:5(7Z,10Z,13Z,16Z,19Z)) (SMP26075); De Novo Triacylglycerol Biosynthesis TG(20:5(5Z,8Z,11Z,14Z,17Z)/20:5(5Z,8Z,11Z,14Z,17Z)/22:6(4Z,7Z,10Z,13Z,16Z,19Z)) (SMP26076); De Novo Triacylglycerol Biosynthesis TG(20:5(5Z,8Z,11Z,14Z,17Z)/22:0/20:5(5Z,8Z,11Z,14Z,17Z)) (SMP26026); De Novo Triacylglycerol Biosynthesis TG(20:5(5Z,8Z,11Z,14Z,17Z)/22:0/22:5(7Z,10Z,13Z,16Z,19Z)) (SMP26027); De Novo Triacylglycerol Biosynthesis TG(20:5(5Z,8Z,11Z,14Z,17Z)/22:0/22:6(4Z,7Z,10Z,13Z,16Z,19Z)) (SMP26028); De Novo Triacylglycerol Biosynthesis TG(20:5(5Z,8Z,11Z,14Z,17Z)/22:1(13Z)/20:5(5Z,8Z,11Z,14Z,17Z)) (SMP26047); De Novo Triacylglycerol Biosynthesis TG(20:5(5Z,8Z,11Z,14Z,17Z)/22:1(13Z)/22:5(7Z,10Z,13Z,16Z,19Z)) (SMP26048); De Novo Triacylglycerol Biosynthesis TG(20:5(5Z,8Z,11Z,14Z,17Z)/22:1(13Z)/22:6(4Z,7Z,10Z,13Z,16Z,19Z)) (SMP26049); De Novo Triacylglycerol Biosynthesis TG(20:5(5Z,8Z,11Z,14Z,17Z)/22:2(13Z,16Z)/20:5(5Z,8Z,11Z,14Z,17Z)) (SMP26059); De Novo Triacylglycerol Biosynthesis TG(20:5(5Z,8Z,11Z,14Z,17Z)/22:2(13Z,16Z)/22:5(7Z,10Z,13Z,16Z,19Z)) (SMP26060); De Novo Triacylglycerol Biosynthesis TG(20:5(5Z,8Z,11Z,14Z,17Z)/22:2(13Z,16Z)/22:6(4Z,7Z,10Z,13Z,16Z,19Z)) (SMP26061); De Novo Triacylglycerol Biosynthesis TG(20:5(5Z,8Z,11Z,14Z,17Z)/22:4(7Z,10Z,13Z,16Z)/20:5(5Z,8Z,11Z,14Z,17Z)) (SMP26062); De Novo Triacylglycerol Biosynthesis TG(20:5(5Z,8Z,11Z,14Z,17Z)/22:4(7Z,10Z,13Z,16Z)/22:5(7Z,10Z,13Z,16Z,19Z)) (SMP26063); De Novo Triacylglycerol Biosynthesis TG(20:5(5Z,8Z,11Z,14Z,17Z)/22:4(7Z,10Z,13Z,16Z)/22:6(4Z,7Z,10Z,13Z,16Z,19Z)) (SMP26064); De Novo Triacylglycerol Biosynthesis TG(20:5(5Z,8Z,11Z,14Z,17Z)/22:5(4Z,7Z,10Z,13Z,16Z)/20:5(5Z,8Z,11Z,14Z,17Z)) (SMP26065); De Novo Triacylglycerol Biosynthesis TG(20:5(5Z,8Z,11Z,14Z,17Z)/22:5(4Z,7Z,10Z,13Z,16Z)/22:5(7Z,10Z,13Z,16Z,19Z)) (SMP26066); De Novo Triacylglycerol Biosynthesis TG(20:5(5Z,8Z,11Z,14Z,17Z)/22:5(4Z,7Z,10Z,13Z,16Z)/22:6(4Z,7Z,10Z,13Z,16Z,19Z)) (SMP26067); De Novo Triacylglycerol Biosynthesis TG(20:5(5Z,8Z,11Z,14Z,17Z)/22:5(7Z,10Z,13Z,16Z,19Z)/20:5(5Z,8Z,11Z,14Z,17Z)) (SMP26077); De Novo Triacylglycerol Biosynthesis TG(20:5(5Z,8Z,11Z,14Z,17Z)/22:5(7Z,10Z,13Z,16Z,19Z)/22:5(7Z,10Z,13Z,16Z,19Z)) (SMP26078); De Novo Triacylglycerol Biosynthesis TG(20:5(5Z,8Z,11Z,14Z,17Z)/22:5(7Z,10Z,13Z,16Z,19Z)/22:6(4Z,7Z,10Z,13Z,16Z,19Z)) (SMP26079); De Novo Triacylglycerol Biosynthesis TG(20:5(5Z,8Z,11Z,14Z,17Z)/22:6(4Z,7Z,10Z,13Z,16Z,19Z)/20:5(5Z,8Z,11Z,14Z,17Z)) (SMP26080); De Novo Triacylglycerol Biosynthesis TG(20:5(5Z,8Z,11Z,14Z,17Z)/22:6(4Z,7Z,10Z,13Z,16Z,19Z)/22:5(7Z,10Z,13Z,16Z,19Z)) (SMP26081); De Novo Triacylglycerol Biosynthesis TG(20:5(5Z,8Z,11Z,14Z,17Z)/22:6(4Z,7Z,10Z,13Z,16Z,19Z)/22:6(4Z,7Z,10Z,13Z,16Z,19Z)) (SMP26082); De Novo Triacylglycerol Biosynthesis TG(20:5(5Z,8Z,11Z,14Z,17Z)/24:0/20:5(5Z,8Z,11Z,14Z,17Z)) (SMP26029); De Novo Triacylglycerol Biosynthesis TG(20:5(5Z,8Z,11Z,14Z,17Z)/24:0/22:5(7Z,10Z,13Z,16Z,19Z)) (SMP26030); De Novo Triacylglycerol Biosynthesis TG(20:5(5Z,8Z,11Z,14Z,17Z)/24:0/22:6(4Z,7Z,10Z,13Z,16Z,19Z)) (SMP26031); De Novo Triacylglycerol Biosynthesis TG(20:5(5Z,8Z,11Z,14Z,17Z)/24:1(15Z)/20:5(5Z,8Z,11Z,14Z,17Z)) (SMP26050); De Novo Triacylglycerol Biosynthesis TG(20:5(5Z,8Z,11Z,14Z,17Z)/24:1(15Z)/22:5(7Z,10Z,13Z,16Z,19Z)) (SMP26051); De Novo Triacylglycerol Biosynthesis TG(20:5(5Z,8Z,11Z,14Z,17Z)/24:1(15Z)/22:6(4Z,7Z,10Z,13Z,16Z,19Z)) (SMP26052); De Novo Triacylglycerol Biosynthesis TG(21:0/10:0/10:0) (SMP26300); De Novo Triacylglycerol Biosynthesis TG(21:0/10:0/12:0) (SMP26347); De Novo Triacylglycerol Biosynthesis TG(21:0/10:0/13:0) (SMP26308); De Novo Triacylglycerol Biosynthesis TG(21:0/10:0/14:0) (SMP26394); De Novo Triacylglycerol Biosynthesis TG(21:0/10:0/15:0) (SMP26378); De Novo Triacylglycerol Biosynthesis TG(21:0/10:0/16:0) (SMP26345); De Novo Triacylglycerol Biosynthesis TG(21:0/10:0/17:0) (SMP26322); De Novo Triacylglycerol Biosynthesis TG(21:0/10:0/18:0) (SMP26303); De Novo Triacylglycerol Biosynthesis TG(21:0/10:0/19:0) (SMP26412); De Novo Triacylglycerol Biosynthesis TG(21:0/10:0/20:0) (SMP26353); De Novo Triacylglycerol Biosynthesis TG(21:0/10:0/22:0) (SMP26355); De Novo Triacylglycerol Biosynthesis TG(21:0/10:0/8:0) (SMP26386); De Novo Triacylglycerol Biosynthesis TG(21:0/10:0/a-13:0) (SMP35297); De Novo Triacylglycerol Biosynthesis TG(21:0/10:0/a-15:0) (SMP35298); De Novo Triacylglycerol Biosynthesis TG(21:0/10:0/a-17:0) (SMP35299); De Novo Triacylglycerol Biosynthesis TG(21:0/10:0/a-21:0) (SMP35300); De Novo Triacylglycerol Biosynthesis TG(21:0/10:0/a-25:0) (SMP35301); De Novo Triacylglycerol Biosynthesis TG(21:0/10:0/i-12:0) (SMP35302); De Novo Triacylglycerol Biosynthesis TG(21:0/10:0/i-13:0) (SMP35303); De Novo Triacylglycerol Biosynthesis TG(21:0/10:0/i-14:0) (SMP35304); De Novo Triacylglycerol Biosynthesis TG(21:0/10:0/i-15:0) (SMP35305); De Novo Triacylglycerol Biosynthesis TG(21:0/10:0/i-16:0) (SMP35306); De Novo Triacylglycerol Biosynthesis TG(21:0/10:0/i-17:0) (SMP35307); De Novo Triacylglycerol Biosynthesis TG(21:0/10:0/i-18:0) (SMP35308); De Novo Triacylglycerol Biosynthesis TG(21:0/10:0/i-19:0) (SMP35309); De Novo Triacylglycerol Biosynthesis TG(21:0/10:0/i-20:0) (SMP35310); De Novo Triacylglycerol Biosynthesis TG(21:0/10:0/i-21:0) (SMP35311); De Novo Triacylglycerol Biosynthesis TG(21:0/10:0/i-22:0) (SMP35312); De Novo Triacylglycerol Biosynthesis TG(21:0/10:0/i-24:0) (SMP35313); De Novo Triacylglycerol Biosynthesis TG(21:0/12:0/10:0) (SMP26350); De Novo Triacylglycerol Biosynthesis TG(21:0/12:0/12:0) (SMP26337); De Novo Triacylglycerol Biosynthesis TG(21:0/12:0/13:0) (SMP26324); De Novo Triacylglycerol Biosynthesis TG(21:0/12:0/14:0) (SMP26314); De Novo Triacylglycerol Biosynthesis TG(21:0/12:0/15:0) (SMP26362); De Novo Triacylglycerol Biosynthesis TG(21:0/12:0/16:0) (SMP26397); De Novo Triacylglycerol Biosynthesis TG(21:0/12:0/17:0) (SMP26390); De Novo Triacylglycerol Biosynthesis TG(21:0/12:0/18:0) (SMP26401); De Novo Triacylglycerol Biosynthesis TG(21:0/12:0/19:0) (SMP26357); De Novo Triacylglycerol Biosynthesis TG(21:0/12:0/20:0) (SMP26376); De Novo Triacylglycerol Biosynthesis TG(21:0/12:0/22:0) (SMP26354); De Novo Triacylglycerol Biosynthesis TG(21:0/12:0/8:0) (SMP26332); De Novo Triacylglycerol Biosynthesis TG(21:0/12:0/a-13:0) (SMP35314); De Novo Triacylglycerol Biosynthesis TG(21:0/12:0/a-15:0) (SMP35315); De Novo Triacylglycerol Biosynthesis TG(21:0/12:0/a-17:0) (SMP35316); De Novo Triacylglycerol Biosynthesis TG(21:0/12:0/a-21:0) (SMP35317); De Novo Triacylglycerol Biosynthesis TG(21:0/12:0/a-25:0) (SMP35318); De Novo Triacylglycerol Biosynthesis TG(21:0/12:0/i-12:0) (SMP35319); De Novo Triacylglycerol Biosynthesis TG(21:0/12:0/i-13:0) (SMP35320); De Novo Triacylglycerol Biosynthesis TG(21:0/12:0/i-14:0) (SMP35321); De Novo Triacylglycerol Biosynthesis TG(21:0/12:0/i-15:0) (SMP35322); De Novo Triacylglycerol Biosynthesis TG(21:0/12:0/i-16:0) (SMP35323); De Novo Triacylglycerol Biosynthesis TG(21:0/12:0/i-17:0) (SMP35324); De Novo Triacylglycerol Biosynthesis TG(21:0/12:0/i-18:0) (SMP35325); De Novo Triacylglycerol Biosynthesis TG(21:0/12:0/i-19:0) (SMP35326); De Novo Triacylglycerol Biosynthesis TG(21:0/12:0/i-20:0) (SMP35327); De Novo Triacylglycerol Biosynthesis TG(21:0/12:0/i-21:0) (SMP35328); De Novo Triacylglycerol Biosynthesis TG(21:0/12:0/i-22:0) (SMP35329); De Novo Triacylglycerol Biosynthesis TG(21:0/12:0/i-24:0) (SMP35330); De Novo Triacylglycerol Biosynthesis TG(21:0/13:0/10:0) (SMP26318); De Novo Triacylglycerol Biosynthesis TG(21:0/13:0/12:0) (SMP26396); De Novo Triacylglycerol Biosynthesis TG(21:0/13:0/13:0) (SMP26359); De Novo Triacylglycerol Biosynthesis TG(21:0/13:0/14:0) (SMP26342); De Novo Triacylglycerol Biosynthesis TG(21:0/13:0/15:0) (SMP26385); De Novo Triacylglycerol Biosynthesis TG(21:0/13:0/16:0) (SMP26392); De Novo Triacylglycerol Biosynthesis TG(21:0/13:0/17:0) (SMP26316); De Novo Triacylglycerol Biosynthesis TG(21:0/13:0/18:0) (SMP26310); De Novo Triacylglycerol Biosynthesis TG(21:0/13:0/19:0) (SMP26365); De Novo Triacylglycerol Biosynthesis TG(21:0/13:0/20:0) (SMP26312); De Novo Triacylglycerol Biosynthesis TG(21:0/13:0/22:0) (SMP26403); De Novo Triacylglycerol Biosynthesis TG(21:0/13:0/8:0) (SMP26415); De Novo Triacylglycerol Biosynthesis TG(21:0/13:0/a-13:0) (SMP35331); De Novo Triacylglycerol Biosynthesis TG(21:0/13:0/a-15:0) (SMP35332); De Novo Triacylglycerol Biosynthesis TG(21:0/13:0/a-17:0) (SMP35333); De Novo Triacylglycerol Biosynthesis TG(21:0/13:0/a-21:0) (SMP35334); De Novo Triacylglycerol Biosynthesis TG(21:0/13:0/a-25:0) (SMP35335); De Novo Triacylglycerol Biosynthesis TG(21:0/13:0/i-12:0) (SMP35336); De Novo Triacylglycerol Biosynthesis TG(21:0/13:0/i-13:0) (SMP35337); De Novo Triacylglycerol Biosynthesis TG(21:0/13:0/i-14:0) (SMP35338); De Novo Triacylglycerol Biosynthesis TG(21:0/13:0/i-15:0) (SMP35339); De Novo Triacylglycerol Biosynthesis TG(21:0/13:0/i-16:0) (SMP35340); De Novo Triacylglycerol Biosynthesis TG(21:0/13:0/i-17:0) (SMP35341); De Novo Triacylglycerol Biosynthesis TG(21:0/13:0/i-18:0) (SMP35342); De Novo Triacylglycerol Biosynthesis TG(21:0/13:0/i-19:0) (SMP35343); De Novo Triacylglycerol Biosynthesis TG(21:0/13:0/i-20:0) (SMP35344); De Novo Triacylglycerol Biosynthesis TG(21:0/13:0/i-21:0) (SMP35345); De Novo Triacylglycerol Biosynthesis TG(21:0/13:0/i-22:0) (SMP35346); De Novo Triacylglycerol Biosynthesis TG(21:0/13:0/i-24:0) (SMP35347); De Novo Triacylglycerol Biosynthesis TG(21:0/14:0/10:0) (SMP26320); De Novo Triacylglycerol Biosynthesis TG(21:0/14:0/12:0) (SMP26344); De Novo Triacylglycerol Biosynthesis TG(21:0/14:0/13:0) (SMP26311); De Novo Triacylglycerol Biosynthesis TG(21:0/14:0/14:0) (SMP26307); De Novo Triacylglycerol Biosynthesis TG(21:0/14:0/15:0) (SMP26409); De Novo Triacylglycerol Biosynthesis TG(21:0/14:0/16:0) (SMP26319); De Novo Triacylglycerol Biosynthesis TG(21:0/14:0/17:0) (SMP26325); De Novo Triacylglycerol Biosynthesis TG(21:0/14:0/18:0) (SMP26400); De Novo Triacylglycerol Biosynthesis TG(21:0/14:0/19:0) (SMP26356); De Novo Triacylglycerol Biosynthesis TG(21:0/14:0/20:0) (SMP26341); De Novo Triacylglycerol Biosynthesis TG(21:0/14:0/22:0) (SMP26299); De Novo Triacylglycerol Biosynthesis TG(21:0/14:0/8:0) (SMP26351); De Novo Triacylglycerol Biosynthesis TG(21:0/14:0/a-13:0) (SMP35348); De Novo Triacylglycerol Biosynthesis TG(21:0/14:0/a-15:0) (SMP35349); De Novo Triacylglycerol Biosynthesis TG(21:0/14:0/a-17:0) (SMP35350); De Novo Triacylglycerol Biosynthesis TG(21:0/14:0/a-21:0) (SMP35351); De Novo Triacylglycerol Biosynthesis TG(21:0/14:0/a-25:0) (SMP35352); De Novo Triacylglycerol Biosynthesis TG(21:0/14:0/i-12:0) (SMP35353); De Novo Triacylglycerol Biosynthesis TG(21:0/14:0/i-13:0) (SMP35354); De Novo Triacylglycerol Biosynthesis TG(21:0/14:0/i-14:0) (SMP35355); De Novo Triacylglycerol Biosynthesis TG(21:0/14:0/i-15:0) (SMP35356); De Novo Triacylglycerol Biosynthesis TG(21:0/14:0/i-16:0) (SMP35357); De Novo Triacylglycerol Biosynthesis TG(21:0/14:0/i-17:0) (SMP35358); De Novo Triacylglycerol Biosynthesis TG(21:0/14:0/i-18:0) (SMP35359); De Novo Triacylglycerol Biosynthesis TG(21:0/14:0/i-19:0) (SMP35360); De Novo Triacylglycerol Biosynthesis TG(21:0/14:0/i-20:0) (SMP35361); De Novo Triacylglycerol Biosynthesis TG(21:0/14:0/i-21:0) (SMP35362); De Novo Triacylglycerol Biosynthesis TG(21:0/14:0/i-22:0) (SMP35363); De Novo Triacylglycerol Biosynthesis TG(21:0/14:0/i-24:0) (SMP35364); De Novo Triacylglycerol Biosynthesis TG(21:0/15:0/10:0) (SMP26363); De Novo Triacylglycerol Biosynthesis TG(21:0/15:0/12:0) (SMP26404); De Novo Triacylglycerol Biosynthesis TG(21:0/15:0/13:0) (SMP26333); De Novo Triacylglycerol Biosynthesis TG(21:0/15:0/14:0) (SMP26373); De Novo Triacylglycerol Biosynthesis TG(21:0/15:0/15:0) (SMP26321); De Novo Triacylglycerol Biosynthesis TG(21:0/15:0/16:0) (SMP26375); De Novo Triacylglycerol Biosynthesis TG(21:0/15:0/17:0) (SMP26398); De Novo Triacylglycerol Biosynthesis TG(21:0/15:0/18:0) (SMP26360); De Novo Triacylglycerol Biosynthesis TG(21:0/15:0/19:0) (SMP26413); De Novo Triacylglycerol Biosynthesis TG(21:0/15:0/20:0) (SMP26346); De Novo Triacylglycerol Biosynthesis TG(21:0/15:0/22:0) (SMP26414); De Novo Triacylglycerol Biosynthesis TG(21:0/15:0/8:0) (SMP26327); De Novo Triacylglycerol Biosynthesis TG(21:0/15:0/a-13:0) (SMP35365); De Novo Triacylglycerol Biosynthesis TG(21:0/15:0/a-15:0) (SMP35366); De Novo Triacylglycerol Biosynthesis TG(21:0/15:0/a-17:0) (SMP35367); De Novo Triacylglycerol Biosynthesis TG(21:0/15:0/a-21:0) (SMP35368); De Novo Triacylglycerol Biosynthesis TG(21:0/15:0/a-25:0) (SMP35369); De Novo Triacylglycerol Biosynthesis TG(21:0/15:0/i-12:0) (SMP35370); De Novo Triacylglycerol Biosynthesis TG(21:0/15:0/i-13:0) (SMP35371); De Novo Triacylglycerol Biosynthesis TG(21:0/15:0/i-14:0) (SMP35372); De Novo Triacylglycerol Biosynthesis TG(21:0/15:0/i-15:0) (SMP35373); De Novo Triacylglycerol Biosynthesis TG(21:0/15:0/i-16:0) (SMP35374); De Novo Triacylglycerol Biosynthesis TG(21:0/15:0/i-17:0) (SMP35375); De Novo Triacylglycerol Biosynthesis TG(21:0/15:0/i-18:0) (SMP35376); De Novo Triacylglycerol Biosynthesis TG(21:0/15:0/i-19:0) (SMP35377); De Novo Triacylglycerol Biosynthesis TG(21:0/15:0/i-20:0) (SMP35378); De Novo Triacylglycerol Biosynthesis TG(21:0/15:0/i-21:0) (SMP35379); De Novo Triacylglycerol Biosynthesis TG(21:0/15:0/i-22:0) (SMP35380); De Novo Triacylglycerol Biosynthesis TG(21:0/15:0/i-24:0) (SMP35381); De Novo Triacylglycerol Biosynthesis TG(21:0/16:0/10:0) (SMP26323); De Novo Triacylglycerol Biosynthesis TG(21:0/16:0/12:0) (SMP26416); De Novo Triacylglycerol Biosynthesis TG(21:0/16:0/13:0) (SMP26405); De Novo Triacylglycerol Biosynthesis TG(21:0/16:0/14:0) (SMP26330); De Novo Triacylglycerol Biosynthesis TG(21:0/16:0/15:0) (SMP26328); De Novo Triacylglycerol Biosynthesis TG(21:0/16:0/16:0) (SMP26393); De Novo Triacylglycerol Biosynthesis TG(21:0/16:0/17:0) (SMP26349); De Novo Triacylglycerol Biosynthesis TG(21:0/16:0/18:0) (SMP26329); De Novo Triacylglycerol Biosynthesis TG(21:0/16:0/19:0) (SMP26340); De Novo Triacylglycerol Biosynthesis TG(21:0/16:0/20:0) (SMP26335); De Novo Triacylglycerol Biosynthesis TG(21:0/16:0/22:0) (SMP26399); De Novo Triacylglycerol Biosynthesis TG(21:0/16:0/8:0) (SMP26382); De Novo Triacylglycerol Biosynthesis TG(21:0/16:0/a-13:0) (SMP35382); De Novo Triacylglycerol Biosynthesis TG(21:0/16:0/a-15:0) (SMP35383); De Novo Triacylglycerol Biosynthesis TG(21:0/16:0/a-17:0) (SMP35384); De Novo Triacylglycerol Biosynthesis TG(21:0/16:0/a-21:0) (SMP35385); De Novo Triacylglycerol Biosynthesis TG(21:0/16:0/a-25:0) (SMP35386); De Novo Triacylglycerol Biosynthesis TG(21:0/16:0/i-12:0) (SMP35387); De Novo Triacylglycerol Biosynthesis TG(21:0/16:0/i-13:0) (SMP35388); De Novo Triacylglycerol Biosynthesis TG(21:0/16:0/i-14:0) (SMP35389); De Novo Triacylglycerol Biosynthesis TG(21:0/16:0/i-15:0) (SMP35390); De Novo Triacylglycerol Biosynthesis TG(21:0/16:0/i-16:0) (SMP35391); De Novo Triacylglycerol Biosynthesis TG(21:0/16:0/i-17:0) (SMP35392); De Novo Triacylglycerol Biosynthesis TG(21:0/16:0/i-18:0) (SMP35393); De Novo Triacylglycerol Biosynthesis TG(21:0/16:0/i-19:0) (SMP35394); De Novo Triacylglycerol Biosynthesis TG(21:0/16:0/i-20:0) (SMP35395); De Novo Triacylglycerol Biosynthesis TG(21:0/16:0/i-21:0) (SMP35396); De Novo Triacylglycerol Biosynthesis TG(21:0/16:0/i-22:0) (SMP35397); De Novo Triacylglycerol Biosynthesis TG(21:0/16:0/i-24:0) (SMP35398); De Novo Triacylglycerol Biosynthesis TG(21:0/17:0/10:0) (SMP26381); De Novo Triacylglycerol Biosynthesis TG(21:0/17:0/12:0) (SMP26379); De Novo Triacylglycerol Biosynthesis TG(21:0/17:0/13:0) (SMP26317); De Novo Triacylglycerol Biosynthesis TG(21:0/17:0/14:0) (SMP26419); De Novo Triacylglycerol Biosynthesis TG(21:0/17:0/15:0) (SMP26434); De Novo Triacylglycerol Biosynthesis TG(21:0/17:0/16:0) (SMP26446); De Novo Triacylglycerol Biosynthesis TG(21:0/17:0/17:0) (SMP26418); De Novo Triacylglycerol Biosynthesis TG(21:0/17:0/18:0) (SMP26455); De Novo Triacylglycerol Biosynthesis TG(21:0/17:0/19:0) (SMP26477); De Novo Triacylglycerol Biosynthesis TG(21:0/17:0/20:0) (SMP26463); De Novo Triacylglycerol Biosynthesis TG(21:0/17:0/22:0) (SMP26450); De Novo Triacylglycerol Biosynthesis TG(21:0/17:0/8:0) (SMP26383); De Novo Triacylglycerol Biosynthesis TG(21:0/17:0/a-13:0) (SMP35399); De Novo Triacylglycerol Biosynthesis TG(21:0/17:0/a-15:0) (SMP35400); De Novo Triacylglycerol Biosynthesis TG(21:0/17:0/a-17:0) (SMP35401); De Novo Triacylglycerol Biosynthesis TG(21:0/17:0/a-21:0) (SMP35402); De Novo Triacylglycerol Biosynthesis TG(21:0/17:0/a-25:0) (SMP35403); De Novo Triacylglycerol Biosynthesis TG(21:0/17:0/i-12:0) (SMP35404); De Novo Triacylglycerol Biosynthesis TG(21:0/17:0/i-13:0) (SMP35405); De Novo Triacylglycerol Biosynthesis TG(21:0/17:0/i-14:0) (SMP35406); De Novo Triacylglycerol Biosynthesis TG(21:0/17:0/i-15:0) (SMP35407); De Novo Triacylglycerol Biosynthesis TG(21:0/17:0/i-16:0) (SMP35408); De Novo Triacylglycerol Biosynthesis TG(21:0/17:0/i-17:0) (SMP35409); De Novo Triacylglycerol Biosynthesis TG(21:0/17:0/i-18:0) (SMP35410); De Novo Triacylglycerol Biosynthesis TG(21:0/17:0/i-19:0) (SMP35411); De Novo Triacylglycerol Biosynthesis TG(21:0/17:0/i-20:0) (SMP35412); De Novo Triacylglycerol Biosynthesis TG(21:0/17:0/i-21:0) (SMP35413); De Novo Triacylglycerol Biosynthesis TG(21:0/17:0/i-22:0) (SMP35414); De Novo Triacylglycerol Biosynthesis TG(21:0/17:0/i-24:0) (SMP35415); De Novo Triacylglycerol Biosynthesis TG(21:0/18:0/10:0) (SMP26421); De Novo Triacylglycerol Biosynthesis TG(21:0/18:0/12:0) (SMP26452); De Novo Triacylglycerol Biosynthesis TG(21:0/18:0/13:0) (SMP26478); De Novo Triacylglycerol Biosynthesis TG(21:0/18:0/14:0) (SMP26479); De Novo Triacylglycerol Biosynthesis TG(21:0/18:0/15:0) (SMP26437); De Novo Triacylglycerol Biosynthesis TG(21:0/18:0/16:0) (SMP26461); De Novo Triacylglycerol Biosynthesis TG(21:0/18:0/17:0) (SMP26440); De Novo Triacylglycerol Biosynthesis TG(21:0/18:0/18:0) (SMP26470); De Novo Triacylglycerol Biosynthesis TG(21:0/18:0/19:0) (SMP26467); De Novo Triacylglycerol Biosynthesis TG(21:0/18:0/20:0) (SMP26447)